GCF_002814255.1 (pascalaldo/bigg_models_data): Purine metabolism
Organism: an organism or community that the file does not name
8 reactions and 4 genes.
The model file names no subsystems; reactions are grouped by the subsystem or pathway that their identifiers have in BiGG, VMH, KEGG or MetaCyc, so a group may be only a fragment of its pathway.

1. DGTP:pyruvate 2-O-phosphotransferase, cytosol (AGPOP), EC 2.7.1.40
   DGDP + H+ + Phosphoenolpyruvate => DGTP + Pyruvate  (cytosol)
   Genes: CLOINNGCF_002814255_02280
   Rhea 30791, 30792; KEGG R01858; MetaNetX MNXR95613

2. ANTDR
   ATP + Reduced FMN => DATP + FMN C17H19N4O9P + H2O  (cytosol)
   Genes: CLOINNGCF_002814255_14870

3. ATAH_1
   Allantoate + H2O <=> (-)-Ureidoglycolate + Urea  (cytosol)

4. GDPDPKE
   ATP + GTP + 6 H+ => AMP + PppGpp  (cytosol)
   Genes: CLOINNGCF_002814255_04855

5. PPGPPDPE
   H2O + PppGpp => GTP + 7 H+ + Diphosphate  (cytosol)
   Genes: CLOINNGCF_002814255_04855

6. Nucleoside diphosphate kinase  ATPIDP (NDPK9), EC 2.7.4.6
   ATP + IDP <=> ADP + ITP  (cytosol)
   Genes: CLOINNGCF_002814255_09605
   Rhea 30347, 30348; KEGG R00722; MetaNetX MNXR101941

7. RNTR2_2
   Reduced FMN + GTP => DGTP + FMN C17H19N4O9P + H2O  (cytosol)
   Genes: CLOINNGCF_002814255_14870

8. DATP:pyruvate O2-phosphotransferase Purine metabolism EC:2.7.1.40 (r0280)
   DADP + H+ + Phosphoenolpyruvate => DATP + Pyruvate  (cytosol)
   Genes: CLOINNGCF_002814255_02280
   Rhea 30727, 30728; KEGG R01138; MetaNetX MNXR97145

Genes: CLOINNGCF_002814255_02280, CLOINNGCF_002814255_14870, CLOINNGCF_002814255_04855, CLOINNGCF_002814255_09605